One subsystem of SRR9274929.asm1 (Gibbons-Lab/2021_microbiome_course_data), a genome-scale metabolic model of an organism or community that the file does not name: 178 reactions and 148 genes (part 2 of 2).
The model file names no subsystems; reactions are grouped by the subsystem or pathway that their identifiers have in BiGG, VMH, KEGG or MetaCyc, so a group may be only a fragment of its pathway.

reaction | equation | compartment | EC | gene rule | PMID
Maltose transport via PEP:Pyr PTS | Maltose [extracellular space] + Phosphoenolpyruvate [cytosol] → Maltose 6'-phosphate [cytosol] + Pyruvate [cytosol] | several | - | k141_1424_30 or k141_1811_170 or (k141_1811_170 and k141_2093_1) | -
Malate HNa lactate antiporter | 2 H+ [extracellular space] + L-Lactate [cytosol] + L-Malate [extracellular space] + Sodium [cytosol] → 2 H+ [cytosol] + L-Lactate [extracellular space] + L-Malate [cytosol] + Sodium [extracellular space] | several | - | k141_1779_1 | -
L malate reversible transport via proton symport | H+ [extracellular space] + L-Malate [extracellular space] → H+ [cytosol] + L-Malate [cytosol] | several | - | k141_962_1 | -
Mannobiose transport via ABC transporter | ATP [cytosol] + H2O [cytosol] + Mannobiose (beta-1,4) [extracellular space] → ADP [cytosol] + H+ [cytosol] + Mannobiose (beta-1,4) [cytosol] + Phosphate [cytosol] | several | - | (k141_1392_2 and k141_1413_39 and k141_1924_4) or (k141_1413_39 and k141_1924_4 and k141_980_5) | -
Mannotriose transport via ABC transporter | ATP [cytosol] + H2O [cytosol] + Mannotriose (beta-1,4) [extracellular space] → ADP [cytosol] + H+ [cytosol] + Mannotriose (beta-1,4) [cytosol] + Phosphate [cytosol] | several | - | k141_1413_39 and k141_1924_4 and k141_980_5 | -
D-mannose transport via PEP:Pyr PTS | D-Mannose [extracellular space] + Phosphoenolpyruvate [cytosol] → D-Mannose 6-phosphate [cytosol] + Pyruvate [cytosol] | several | - | k141_1811_170 or (k141_1811_170 and k141_2093_1) | -
Melibiose transport via ABC system (import) | ATP [cytosol] + H2O [cytosol] + Melibiose [extracellular space] → ADP [cytosol] + H+ [cytosol] + Melibiose [cytosol] + Phosphate [cytosol] | several | - | k141_1424_41 and k141_1752_1 | -
L-Methionine S-oxide transport via ABC system | ATP [cytosol] + H2O [cytosol] + L-Methionine Sulfoxide [extracellular space] → ADP [cytosol] + H+ [cytosol] + L-Methionine Sulfoxide [cytosol] + Phosphate [cytosol] | several | - | (k141_1337_3 and k141_2406_49) or (k141_2406_49 and k141_2406_51) | -
L-Methionine R-oxide transport via ABC system | ATP [cytosol] + H2O [cytosol] + L-methionine-R-sulfoxide [extracellular space] → ADP [cytosol] + H+ [cytosol] + L-methionine-R-sulfoxide [cytosol] + Phosphate [cytosol] | several | - | (k141_1337_3 and k141_2406_49) or (k141_2406_49 and k141_2406_51) | -
L methionine R oxide transport via ABC system | ATP [cytosol] + H2O [cytosol] + L methionine R oxide [extracellular space] → ADP [cytosol] + H+ [cytosol] + L methionine R oxide [cytosol] + Phosphate [cytosol] | several | - | (k141_1634_49 and k141_2245_1) or (k141_1337_2 and k141_1337_3 and k141_2406_50) | -
L methionine S oxide transport via ABC system | ATP [cytosol] + H2O [cytosol] + L Methionine S oxide [extracellular space] → ADP [cytosol] + H+ [cytosol] + L Methionine S oxide [cytosol] + Phosphate [cytosol] | several | - | (k141_1634_49 and k141_2245_1) or (k141_1337_2 and k141_1337_3 and k141_2406_50) | -
L-methionine transport via ABC system | ATP [cytosol] + H2O [cytosol] + L-Methionine [extracellular space] → ADP [cytosol] + H+ [cytosol] + L-Methionine [cytosol] + Phosphate [cytosol] | several | - | k141_1337_2 or k141_1849_90 or k141_2196_2 or k141_2522_56 or k141_375_53 or (k141_1337_2 and k141_1337_3) or (k141_1634_49 and k141_2245_1) or (k141_1337_2 and k141_1337_3 and k141_2406_50) or (k141_1337_2 and k141_2406_50 and k141_2406_51) or (k141_1337_3 and k141_2406_49 and k141_2406_50) or (k141_2406_49 and k141_2406_50 and k141_2406_51) | -
D-Mannitol 1-phosphate transport (transport mechanism unknown - evidence from biolog data) | D-Mannitol 1-phosphate [extracellular space] ⇌ D-Mannitol 1-phosphate [cytosol] | several | - | - | -
Mannitol transport via PEP:Pyr PTS | D-Mannitol [extracellular space] + Phosphoenolpyruvate [cytosol] → D-Mannitol 1-phosphate [cytosol] + Pyruvate [cytosol] | several | - | k141_1811_170 | -
Methanesulfonate transport via ABC system | ATP [cytosol] + H2O [cytosol] + Methanesulfonate [extracellular space] → ADP [cytosol] + H+ [cytosol] + Methanesulfonate [cytosol] + Phosphate [cytosol] | several | - | k141_1811_45 | -
OXAt_1 | Oxalate [extracellular space] ⇌ Oxalate [cytosol] | several | - | - | -
L phenylalanine reversible transport via proton symport | H+ [extracellular space] + L-Phenylalanine [extracellular space] → H+ [cytosol] + L-Phenylalanine [cytosol] | several | - | k141_375_51 or (k141_1057_2 and k141_375_55) | -
Phosphate transport via ABC system | ATP [cytosol] + H2O [cytosol] + Phosphate [extracellular space] → ADP [cytosol] + H+ [cytosol] + 2 Phosphate [cytosol] | several | 3.6.3.27 | k141_1798_2 or k141_1811_59 or k141_1811_60 or k141_1904_2 or (k141_1798_2 and k141_1811_59) or (k141_1798_2 and k141_1798_3 and k141_1811_59) or (k141_1798_2 and k141_1811_59 and k141_1811_60) or (k141_1798_2 and k141_1811_59 and k141_1904_2) or (k141_1811_59 and k141_1811_60 and k141_1811_62) or (k141_1798_2 and k141_1811_59 and k141_1811_60 and k141_1811_61) or (k141_1811_59 and k141_1811_60 and k141_1811_61 and k141_1811_62) | -
Phosphate transport in/out via three Na+ symporter | 3 Sodium [extracellular space] + Phosphate [extracellular space] → 3 Sodium [cytosol] + Phosphate [cytosol] | several | - | k141_2333_3 | -
Propanoyl phosphate transport (transport mechanism unknown - evidence from biolog data) | Propanoyl phosphate [extracellular space] ⇌ Propanoyl phosphate [cytosol] | several | - | - | -
Diphosphate transport in via ABC system | ATP [cytosol] + H2O [cytosol] + Diphosphate [extracellular space] → ADP [cytosol] + H+ [cytosol] + Phosphate [cytosol] + Diphosphate [cytosol] | several | - | k141_1798_2 and k141_1811_59 and k141_1904_2 | -
Diphosphate transporter, | H+ [extracellular space] + Diphosphate [extracellular space] → H+ [cytosol] + Diphosphate [cytosol] | several | - | k141_2526_11 | -
Tripeptide Opp3 transport | ATP [cytosol] + H2O [cytosol] + Proline-histidine-glutamine tripeptide [extracellular space] → ADP [cytosol] + H+ [cytosol] + Phosphate [cytosol] + Proline-histidine-glutamine tripeptide [cytosol] | several | - | k141_1392_2 and k141_1413_41 and k141_1413_80 and k141_1495_2 and k141_6_2 | -
L-proline transport via ABC system | ATP [cytosol] + H2O [cytosol] + L-Proline [extracellular space] → ADP [cytosol] + H+ [cytosol] + Phosphate [cytosol] + L-Proline [cytosol] | several | - | k141_1327_21 or k141_1613_1 or k141_1849_90 or k141_2196_2 or k141_2522_56 or k141_2526_16 or k141_375_53 | -
Putrescine transport via ABC system | ATP [cytosol] + H2O [cytosol] + Putrescine [extracellular space] → ADP [cytosol] + H+ [cytosol] + Phosphate [cytosol] + Putrescine [cytosol] | several | 3.6.3.31 | k141_1327_21 or k141_1654_3 or k141_1811_3 or k141_1811_95 or k141_1849_83 or (k141_1811_182 and k141_1811_95) | -
Agmatine/putrescine antiporter (periplasm) | Agmatine [periplasm] + Putrescine [cytosol] ⇌ Agmatine [cytosol] + Putrescine [periplasm] | several | - | k141_375_55 | -
Riboflavin transport in via proton symport | H+ [extracellular space] + Riboflavin C17H20N4O6 [extracellular space] → H+ [cytosol] + Riboflavin C17H20N4O6 [cytosol] | several | - | k141_1929_2 | -
L-Rhamnose transport (transport mechanism unknown - evidence from biolog data) | L-Rhamnose [extracellular space] ⇌ L-Rhamnose [cytosol] | several | - | - | -
L-rhamnose transport (ATP-dependent) | ATP [cytosol] + H2O [cytosol] + L-Rhamnose [extracellular space] → ADP [cytosol] + H+ [cytosol] + Phosphate [cytosol] + L-Rhamnose [cytosol] | several | - | k141_1413_80 and k141_1413_83 and k141_1495_2 and k141_6_2 | -
Tripeptide transport | ATP [cytosol] + H2O [cytosol] + Serine-glutamine-glycine tripeptide [extracellular space] → ADP [cytosol] + H+ [cytosol] + Phosphate [cytosol] + Serine-glutamine-glycine tripeptide [cytosol] | several | - | k141_1392_2 and k141_1413_41 and k141_1413_80 and k141_1495_2 and k141_6_2 | -
L-serine transport via ABC system (periplasm) | ATP [cytosol] + H2O [cytosol] + L-Serine [periplasm] → ADP [cytosol] + H+ [cytosol] + Phosphate [cytosol] + L-Serine [cytosol] | several | - | k141_2435_19 and k141_2435_20 and k141_2435_21 and k141_2435_22 | -
L serine reversible transport via proton symport | H+ [extracellular space] + L-Serine [extracellular space] → H+ [cytosol] + L-Serine [cytosol] | several | - | k141_375_51 or k141_375_55 | -
SKMt2 | H+ [extracellular space] + Shikimate [extracellular space] → H+ [cytosol] + Shikimate [cytosol] | several | - | k141_1985_20 | -
Siderophore Mediated Iron Acquisition: Staphyloferrin A transport via ABC | ATP [cytosol] + H2O [cytosol] + Iron bound extracellular staphyloferrin B [extracellular space] → ADP [cytosol] + Fe2+ [cytosol] + H+ [cytosol] + Phosphate [cytosol] + Staphyloferrin B [cytosol] | several | - | k141_1325_1 | -
STFRNBt | Staphyloferrin B [cytosol] → Staphyloferrin B [extracellular space] | several | - | - | -
Siderophore Mediated Iron Acquisition: Staphyloferrin B transport via ABC | ATP [cytosol] + H2O [cytosol] + Iron bound extracellular staphyloferrin A [extracellular space] → ADP [cytosol] + Fe2+ [cytosol] + H+ [cytosol] + Phosphate [cytosol] + Staphyloferrin A [cytosol] | several | - | k141_1325_1 and k141_1325_2 | -
Siderophore Mediated Iron Acquisition: Staphyloferrin A export | ATP [cytosol] + H2O [cytosol] + Staphyloferrin A [cytosol] → ADP [cytosol] + H+ [cytosol] + Phosphate [cytosol] + Staphyloferrin A [extracellular space] | several | - | k141_1325_1 | -
Spermidine transport via ABC system | ATP [cytosol] + H2O [cytosol] + Spermidine [extracellular space] → ADP [cytosol] + H+ [cytosol] + Phosphate [cytosol] + Spermidine [cytosol] | several | 3.6.3.31 | k141_1327_21 or k141_1654_3 or k141_1811_182 or k141_1811_3 or k141_1811_95 | -
Sucrose ABC transporter (periplasm) | ATP [cytosol] + H2O [cytosol] + Sucrose [periplasm] → ADP [cytosol] + H+ [cytosol] + Phosphate [cytosol] + Sucrose [cytosol] | several | - | k141_1481_8 and k141_1811_182 and k141_2456_9 | -
Sucrose transport via PEP:Pyr PTS | Phosphoenolpyruvate [cytosol] + Sucrose [extracellular space] → Pyruvate [cytosol] + Sucrose 6-phosphate [cytosol] | several | - | k141_1811_170 or k141_2571_1 or (k141_1811_170 and k141_2093_1) or (k141_1811_170 and k141_2571_1) | -
Sulfate transport via ABC system | ATP [cytosol] + H2O [cytosol] + Sulfate [extracellular space] → ADP [cytosol] + H+ [cytosol] + Phosphate [cytosol] + Sulfate [cytosol] | several | 3.6.3.25 | k141_1811_95 or k141_1993_2 or k141_441_2 or (k141_1432_1 and k141_594_54) or (k141_1432_1 and k141_1432_2 and k141_1811_95) | -
Sulfur diffusion | Sulfur [extracellular space] ⇌ Sulfur [cytosol] | several | - | none (spontaneous) | -
Tartrate/succinate antiporter | Succinate [cytosol] + L-tartrate [extracellular space] ⇌ Succinate [extracellular space] + L-tartrate [cytosol] | several | - | - | -
Taurine transport via ABC system | ATP [cytosol] + H2O [cytosol] + Taurine [extracellular space] → ADP [cytosol] + H+ [cytosol] + Phosphate [cytosol] + Taurine [cytosol] | several | 3.6.3.36 | k141_1613_1 or k141_1811_45 | -
Thiamine transport via ABC system | ATP [cytosol] + H2O [cytosol] + Thiamin [extracellular space] → ADP [cytosol] + H+ [cytosol] + Phosphate [cytosol] + Thiamin [cytosol] | several | - | k141_1371_16 | -
L threonine reversible transport via proton symport | H+ [extracellular space] + L-Threonine [extracellular space] → H+ [cytosol] + L-Threonine [cytosol] | several | - | k141_375_51 | -
Trehalose  transport via ABC system | ATP [cytosol] + H2O [cytosol] + Trehalose [extracellular space] → ADP [cytosol] + H+ [cytosol] + Phosphate [cytosol] + Trehalose [cytosol] | several | - | k141_375_18 or (k141_1195_17 and k141_1481_8 and k141_1811_183) | -
Trehalose transport via PEP:Pyr PTS | Phosphoenolpyruvate [cytosol] + Trehalose [extracellular space] → Pyruvate [cytosol] + Alpha,alpha'-Trehalose 6-phosphate [cytosol] | several | 2.7.1.69 | k141_1811_170 or (k141_1811_170 and k141_2571_1) | -
L tryptophan reversible transport via proton symport | H+ [extracellular space] + L-Tryptophan [extracellular space] → H+ [cytosol] + L-Tryptophan [cytosol] | several | - | k141_375_51 or k141_375_55 | -
Thiosulfate transport via ABC system | ATP [cytosol] + H2O [cytosol] + Thiosulfate [extracellular space] → ADP [cytosol] + H+ [cytosol] + Phosphate [cytosol] + Thiosulfate [cytosol] | several | 3.6.3.25 | k141_1993_2 or k141_441_2 or (k141_1432_1 and k141_594_54) | -
L tyrosine reversible transport via proton symport | H+ [extracellular space] + L-Tyrosine [extracellular space] → H+ [cytosol] + L-Tyrosine [cytosol] | several | - | k141_375_51 or k141_375_55 | -
Urate permease | H+ [extracellular space] + Urate [extracellular space] → H+ [cytosol] + Urate [cytosol] | several | - | k141_2526_26 | -
Uracil transport in via proton symport | H+ [extracellular space] + Uracil [extracellular space] → H+ [cytosol] + Uracil [cytosol] | several | - | k141_2526_5 | -
L-valine transport via ABC system | ATP [cytosol] + H2O [cytosol] + L-Valine [extracellular space] → ADP [cytosol] + H+ [cytosol] + Phosphate [cytosol] + L-Valine [cytosol] | several | - | k141_1849_90 or k141_2196_2 or k141_2522_56 or k141_375_53 or (k141_2305_2 and k141_2435_19 and k141_2435_20 and k141_2435_21) | -
L valine reversible transport via proton symport | H+ [extracellular space] + L-Valine [extracellular space] → H+ [cytosol] + L-Valine [cytosol] | several | - | k141_1038_5 or k141_1424_71 or k141_1512_64 or (k141_1424_70 and k141_1424_71) | -
Xanthine transport in via proton symport | H+ [extracellular space] + Xanthine [extracellular space] → H+ [cytosol] + Xanthine [cytosol] | several | - | k141_2526_26 | -
Xylotriose ABC transport | ATP [cytosol] + H2O [cytosol] + Xylotriose [extracellular space] → ADP [cytosol] + H+ [cytosol] + Phosphate [cytosol] + Xylotriose [cytosol] | several | - | k141_2526_31 | -
Oligo-xylan ABC transport | ATP [cytosol] + H2O [cytosol] + Xylan (4 backbone units, 1 glcur side chain) [extracellular space] → ADP [cytosol] + H+ [cytosol] + Phosphate [cytosol] + Xylan (4 backbone units, 1 glcur side chain) [cytosol] | several | - | k141_2526_31 or (k141_1413_80 and k141_1495_2 and k141_6_2) | -
Xylobiose ABC transport | ATP [cytosol] + H2O [cytosol] + Xylobiose [extracellular space] → ADP [cytosol] + H+ [cytosol] + Phosphate [cytosol] + Xylobiose [cytosol] | several | - | k141_2526_31 | -
D-xylose transport via ABC system | ATP [cytosol] + H2O [cytosol] + D-Xylose [extracellular space] → ADP [cytosol] + H+ [cytosol] + Phosphate [cytosol] + D-Xylose [cytosol] | several | - | k141_2526_31 or (k141_1413_80 and k141_1495_2 and k141_6_2) or (k141_1634_62 and k141_1699_1 and k141_770_2) | -
D-xylose transport in via proton symport | H+ [extracellular space] + D-Xylose [extracellular space] → H+ [cytosol] + D-Xylose [cytosol] | several | - | k141_1424_29 or k141_375_19 | -
Facilitated diffusion | Folate [extracellular space] → Folate [cytosol] | several | - | k141_1929_2 | -
Acetoin transport via ABC system | R Acetoin [extracellular space] + ATP [cytosol] + H2O [cytosol] → R Acetoin [cytosol] + ADP [cytosol] + H+ [cytosol] + Phosphate [cytosol] | several | - | k141_2406_25 or (k141_2481_3 and k141_594_52 and k141_594_54) | -
Acetoin efflux  via ABC system | R Acetoin [cytosol] + ATP [cytosol] + H2O [cytosol] → R Acetoin [extracellular space] + ADP [cytosol] + H+ [cytosol] + Phosphate [cytosol] | several | - | k141_2481_3 and k141_594_52 and k141_594_54 | -
Cadminum transport out via antiport | Cadmium [cytosol] + H+ [extracellular space] + Potassium [extracellular space] → Cadmium [extracellular space] + H+ [cytosol] + Potassium [cytosol] | several | - | k141_742_21 | -
Potassium transport via uniport (facilitated diffusion) | Potassium [extracellular space] ⇌ Potassium [cytosol] | several | - | k141_1481_17 | -
Ammonium transport out via K+ antiport | Potassium [cytosol] + Ammonium [extracellular space] → Potassium [extracellular space] + Ammonium [cytosol] | several | - | k141_1811_194 | -
Potassium ABC transporter | ATP [cytosol] + H2O [cytosol] + Potassium [extracellular space] → ADP [cytosol] + H+ [cytosol] + Potassium [cytosol] + Phosphate [cytosol] | several | 3.6.3.10, 3.6.3.12 | k141_1195_65 | -
Zinc transport out via antiport | H+ [extracellular space] + Potassium [extracellular space] + Zinc [cytosol] → H+ [cytosol] + Potassium [cytosol] + Zinc [extracellular space] | several | - | k141_742_21 | -
Zinc transport via ABC system | ATP [cytosol] + H2O [cytosol] + Zinc [extracellular space] → ADP [cytosol] + H+ [cytosol] + Phosphate [cytosol] + Zinc [cytosol] | several | 3.6.3.5 | k141_1325_1 or k141_387_1 or k141_460_7 or k141_485_1 or k141_980_1 or (k141_1338_1 and k141_1564_2) or (k141_2481_43 and k141_2602_1) | -
Cobalt (Co+2) transport via diffusion (extracellular to cytoplasm) | Co2+ [cytosol] ⇌ Co2+ [extracellular space] | several | - | k141_422_24 | -
Cobalt transport via ABC system | ATP [cytosol] + Co2+ [extracellular space] + H2O [cytosol] → ADP [cytosol] + Co2+ [cytosol] + H+ [cytosol] + Phosphate [cytosol] | several | - | k141_1371_16 or k141_1929_2 or k141_460_3 or (k141_1338_1 and k141_1564_2) | -
Copper transport via ABC system | ATP [cytosol] + Copper [extracellular space] + H2O [cytosol] → ADP [cytosol] + Copper [cytosol] + H+ [cytosol] + Phosphate [cytosol] | several | 3.6.3.4 | k141_1811_168 | -
Copper export via ATPase | ATP [cytosol] + Copper [cytosol] + H2O [cytosol] → ADP [cytosol] + Copper [extracellular space] + H+ [cytosol] + Phosphate [cytosol] | several | 3.6.3.4 | k141_1811_168 | -
D-methionine transport via ABC system | ATP [cytosol] + H2O [cytosol] + D-Methionine [extracellular space] → ADP [cytosol] + H+ [cytosol] + D-Methionine [cytosol] + Phosphate [cytosol] | several | - | (k141_1634_49 and k141_2245_1) or (k141_1337_2 and k141_1337_3 and k141_2406_50) or (k141_1337_2 and k141_2406_50 and k141_2406_51) or (k141_1337_3 and k141_2406_49 and k141_2406_50) or (k141_2406_49 and k141_2406_50 and k141_2406_51) | -
Methionine antiporter | H+ [extracellular space] + D-Methionine [cytosol] → H+ [cytosol] + D-Methionine [extracellular space] | several | - | k141_1779_1 | -
Magnesium transport via ABC system | ATP [cytosol] + H2O [cytosol] + Magnesium [extracellular space] → ADP [cytosol] + H+ [cytosol] + Magnesium [cytosol] + Phosphate [cytosol] | several | 3.6.3.2 | k141_1153_1 or k141_422_24 | -
Magnesium transport in/out via permease (no H+) | Magnesium [cytosol] ⇌ Magnesium [extracellular space] | several | - | k141_422_24 | -
Manganese transport via ABC system | ATP [cytosol] + H2O [cytosol] + Manganese [extracellular space] → ADP [cytosol] + H+ [cytosol] + Manganese [cytosol] + Phosphate [cytosol] | several | 3.6.3.35 | k141_1325_1 or k141_1512_76 or k141_2481_43 | -
T0034b | ATP [cytosol] + H2O [cytosol] + Manganese [cytosol] → ADP [cytosol] + H+ [cytosol] + Manganese [extracellular space] + Phosphate [cytosol] | several | 3.6.3.35 | k141_2481_43 | -
Manganese transport in via proton symport | H+ [extracellular space] + Manganese [extracellular space] → H+ [cytosol] + Manganese [cytosol] | several | - | k141_1849_13 | -
Mn2t | 2 H+ [extracellular space] + Manganese [cytosol] → 2 H+ [cytosol] + Manganese [extracellular space] | several | - | k141_1849_13 | -
Molybdate transport via ABC system | ATP [cytosol] + H2O [cytosol] + Molybdate [extracellular space] → ADP [cytosol] + H+ [cytosol] + Molybdate [cytosol] + Phosphate [cytosol] | several | 3.6.3.29 | k141_1195_16 or k141_1327_21 or k141_1993_2 or k141_441_2 or k141_980_1 | -
T06232b | ATP [cytosol] + H2O [cytosol] + Molybdate [cytosol] → ADP [cytosol] + H+ [cytosol] + Molybdate [extracellular space] + Phosphate [cytosol] | several | 3.6.3.29 | k141_980_1 | -
Nickel transport via ABC system | ATP [cytosol] + H2O [cytosol] + Nickel [extracellular space] → ADP [cytosol] + H+ [cytosol] + Nickel [cytosol] + Phosphate [cytosol] | several | 3.6.3.24 | k141_1564_2 or k141_2406_50 or (k141_1338_1 and k141_1564_2) or (k141_1338_1 and k141_1413_40 and k141_1564_2) | -
Nickel transport in/out via permease(noH+) | Nickel [cytosol] ⇌ Nickel [extracellular space] | several | - | - | -
D-ribose transport via ABC system | ATP [cytosol] + H2O [cytosol] + D-Ribose [extracellular space] → ADP [cytosol] + H+ [cytosol] + Phosphate [cytosol] + D-Ribose [cytosol] | several | 3.6.3.17 | (k141_1699_1 and k141_2028_5) or (k141_1811_183 and k141_375_18) or (k141_1195_17 and k141_1481_8 and k141_1811_183) or (k141_1401_1 and k141_1699_1 and k141_2028_5) or (k141_1634_61 and k141_1634_62 and k141_1699_1) or (k141_1634_61 and k141_1634_63 and k141_2028_5) or (k141_1634_61 and k141_1699_1 and k141_2028_5) or (k141_1481_8 and k141_1849_4 and k141_2456_8 and k141_2456_9) or (k141_1634_61 and k141_1699_1 and k141_2028_5 and k141_2065_2) | -
D ribose transport out via ABC system | ATP [cytosol] + H2O [cytosol] + D-Ribose [cytosol] → ADP [cytosol] + H+ [cytosol] + Phosphate [cytosol] + D-Ribose [extracellular space] | several | - | k141_1634_61 and k141_1699_1 and k141_2028_5 and k141_2065_2 | -

Subsystem: Transport